# De Novo Triacylglycerol Biosynthesis TG(18:0/16:0/24:0) (SMP0018290, PW019165)

Organism: Homo sapiens
Category: Metabolic

## Summary
A triglyceride (TG, triacylglycerol, TAG, or triacylglyceride) is an ester derived from glycerol and three fatty acids. Triglycerides are the main constituents of body fat in humans and other animals, as well as vegetable fat. They are also present in the blood to enable the bidirectional transference of adipose fat and blood glucose from the liver, and are a major component of human skin oils. (Wikipedia) De novo biosynthesis of triglycerides is also known as the phosphatidic acid pathway, and it is mainly associated with the liver and adipose tissue. All membrane-localized enzymes are coloured dark green in the image. First, dihydroxyacetone phosphate (or glycerone phosphate) from glycolysis is used by the cytosolic enzyme glycerol-3-phosphate dehydrogenase [NAD(+)] to synthesize sn-glycerol 3-phosphate. Second, the mitochondrial outer membrane enzyme glycerol-3-phosphate acyltransferase esterifies an acyl-group to the sn-1 position of sn-glycerol 3-phosphate to form 1-acyl-sn-glycerol 3-phosphate (lysophosphatidic acid or LPA). The next three steps are localized to the endoplasmic reticulum membrane. The enzyme 1-acyl-sn-glycerol-3-phosphate acyltransferase converts LPA into phosphatidic acid (1,2-diacyl-sn-glycerol 3-phosphate) by esterifying an acyl-group to the sn-2 position of the glycerol backbone. Next, magnesium-dependent phosphatidate phosphatase catalyzes the conversion of phosphatidic acid into diacylglycerol. Last, the enzyme diacylglycerol O-acyltransferase synthesizes triacylglycerol from diacylglycerol and a fatty acyl-CoA.

## Reactions
1. NADH + Dihydroxyacetone phosphate + Hydrogen Ion => NAD + Glycerol 3-phosphate; catalysed by Glycerol-3-phosphate dehydrogenase [NAD(+)], cytoplasmic (GPD1)
2. Stearoyl-CoA + Glycerol 3-phosphate => Coenzyme A + LPA(18:0/0:0); catalysed by Glycerol-3-phosphate acyltransferase 1, mitochondrial (GPAM)
3. LPA(18:0/0:0) + Palmityl-CoA => Coenzyme A + PA(18:0/16:0); catalysed by 1-acyl-sn-glycerol-3-phosphate acyltransferase alpha (AGPAT1)
4. Water + PA(18:0/16:0) => Phosphate + DG(18:0/16:0/0:0); catalysed by Phosphatidate phosphatase LPIN1 (LPIN1)
5. Tetracosanoyl-CoA + DG(18:0/16:0/0:0) => Coenzyme A + TG(18:0/16:0/24:0); catalysed by Diacylglycerol O-acyltransferase 1 (DGAT1)

## Linked pathways
Glycolysis via Dihydroxyacetone phosphate

## Proteins
Glycerol-3-phosphate acyltransferase 1, mitochondrial (GPAM, Q9HCL2); Glycerol-3-phosphate dehydrogenase [NAD(+)], cytoplasmic (GPD1, P21695); 1-acyl-sn-glycerol-3-phosphate acyltransferase alpha (AGPAT1, Q99943); Diacylglycerol O-acyltransferase 1 (DGAT1, O75907); Phosphatidate phosphatase LPIN1 (LPIN1, Q14693)

## Metabolites
Coenzyme A; DG(18:0/16:0/0:0); Dihydroxyacetone phosphate; Glycerol 3-phosphate; Hydrogen Ion; LPA(18:0/0:0); NAD; NADH; PA(18:0/16:0); Palmityl-CoA; Phosphate; Stearoyl-CoA; TG(18:0/16:0/24:0); Tetracosanoyl-CoA; Water

## References
PMID 18238778, PMID 21873652, PMID 16214399, PMID 8944226, PMID 24549054, PMID 7772607, PMID 14702039, PMID 17974005